Energy Metabolism in Clostridium aceticum DSM 1496
Subsystem of EMBL GEMs Clostridium aceticum DSM 1496, a genome-scale metabolic model of Clostridium aceticum DSM 1496. It holds 7 reactions and 16 genes.
The model file names no subsystems; reactions are grouped by the subsystem or pathway that their identifiers have in BiGG, VMH, KEGG or MetaCyc, so a group may be only a fragment of its pathway.

1. Quinon:iron(III) oxidoreductase (FERIRDe)
   2 Fe3+ [extracellular space] + Ubiquinol [cytosol] → 2 Fe2+ [extracellular space] + 2 H+ [extracellular space] + Ubiquinone [cytosol]

2. NADH dehydrogenase (NADHDH)
   3 H+ [cytosol] + NADH [cytosol] + Ubiquinone [cytosol] → NAD+ [cytosol] + 2 H+ [extracellular space] + Ubiquinol [cytosol]
   Genes: WP_044824161.1 or WP_044824162.1 or WP_044824201.1 or WP_044826304.1

3. Ferredoxin NADH linked hydrogenase (HYDFDN)
   3 H+ + NADH + Ferredoxin (reduced form 4:2) → 2 H2 + NAD+ + Ferredoxin (oxidized form 4:2)  (cytosol)
   Genes: (WP_044822939.1 and WP_044823568.1 and WP_044823646.1) or (WP_044823210.1 and WP_044823211.1 and WP_082058086.1)

4. Ferredoxin NADPH linked hydrogenase (HYDFDN2r)
   2 H2 + NADP+ + Ferredoxin (oxidized form 4:2) ⇌ 3 H+ + NADPH + Ferredoxin (reduced form 4:2)  (cytosol)
   Genes: WP_044823210.1 and WP_044823211.1 and WP_082058086.1

5. NAD:FAD oxidoreductase (NADFADOR)
   FADH2 + 2 NAD+ + Ferredoxin (reduced form 4:2) ⇌ FAD + 2 NADH + Ferredoxin (oxidized form 4:2)  (cytosol)
   Genes: (WP_044823217.1 and WP_044825520.1) or (WP_044825519.1 and WP_044825520.1)

6. Rubredoxin oxidoreductase (RDXR)
   NADH + 2 Rubredoxin oxidized → H+ + NAD+ + 2 Rubredoxin reduced  (cytosol)
   Genes: WP_044825774.1 and WP_082058072.1

7. Rubredoxin oxygen reductase (ROO)
   4 H+ + O2 + 4 Rubredoxin reduced → 2 H2O + 4 Rubredoxin oxidized  (cytosol)
   Genes: WP_044824282.1 and WP_082058072.1

Genes: WP_044822939.1, WP_044823568.1, WP_044823646.1, WP_044823210.1, WP_044823211.1, WP_082058086.1, WP_044823217.1, WP_044825520.1, WP_044825519.1, WP_044824161.1, WP_044824162.1, WP_044824201.1, WP_044826304.1, WP_044825774.1, WP_082058072.1, WP_044824282.1